A KEGG organism pathway
Organism: Urechidicola croceus (Prokaryotes > Bacteria > Bacteroidota > Urechidicola)
The steps and any description are KEGG's general ones. This genome's genes are matched to them by orthology.
Only part of this genome's gene assignments is listed here.

[Reaction sequence 1 (genes listed for only part of it)]
1) IMP => N6-(1,2-Dicarboxyethyl)-AMP. GTP + IMP + L-Aspartate <=> GDP + Orthophosphate + N6-(1,2-Dicarboxyethyl)-AMP (R01135, EC 6.3.4.4). Catalysed by adenylosuccinate synthase: LPB138_02980.
2) N6-(1,2-Dicarboxyethyl)-AMP => AMP. N6-(1,2-Dicarboxyethyl)-AMP <=> Fumarate + AMP (R01083, EC 4.3.2.2). Catalysed by adenylosuccinate lyase: LPB138_04570.
3) AMP <=> ADP. Reaction R00127 or R00333.
4) ADP <=> ATP. Reaction R00331.

[Reaction sequence 2 (genes listed for only part of it)]
1) IMP => Xanthosine 5'-phosphate. IMP + NAD+ + H2O <=> Xanthosine 5'-phosphate + NADH + H+ (R01130, EC 1.1.1.205). Catalysed by IMP dehydrogenase: LPB138_02695.
2) Xanthosine 5'-phosphate => GMP. ATP + Xanthosine 5'-phosphate + Ammonia <=> AMP + Diphosphate + GMP (R01230, EC 6.3.5.2). Catalysed by GMP synthase (glutamine-hydrolysing): LPB138_13880. Alternatively: ATP + Xanthosine 5'-phosphate + L-Glutamine + H2O <=> AMP + Diphosphate + GMP + L-Glutamate (R01231, EC 6.3.5.2). Catalysed by GMP synthase (glutamine-hydrolysing): LPB138_13880.
3) GMP <=> GDP. ATP + GMP <=> ADP + GDP (R00332, EC 2.7.4.8). Catalysed by guanylate kinase: LPB138_12110.
4) GDP <=> GTP. Reaction R00330.

[Further reactions]
- UMP <=> UDP. ATP + UMP <=> ADP + UDP (R00158, EC 2.7.4.22). Catalysed by uridylate kinase: LPB138_12570.
- dGTP => Deoxyguanosine. dGTP + H2O <=> Deoxyguanosine + Triphosphate (R01856, EC 3.1.5.1). Catalysed by dGTPase: LPB138_10110.
- dGMP <=> dGDP. ATP + dGMP <=> ADP + dGDP (R02090, EC 2.7.4.8). Catalysed by guanylate kinase: LPB138_12110.
- Uracil => UMP. UMP + Diphosphate <=> Uracil + 5-Phospho-alpha-D-ribose 1-diphosphate (R00966, EC 2.4.2.9). Catalysed by uracil phosphoribosyltransferase: LPB138_12090; pyrimidine operon attenuation protein / uracil phosphoribosyltransferase: LPB138_03855.
- Uridine <=> Uracil. Uridine + Orthophosphate <=> Uracil + alpha-D-Ribose 1-phosphate (R01876, EC 2.4.2.3). Catalysed by uridine phosphorylase: LPB138_04675.
- dCMP => dUMP. dCMP + H2O <=> dUMP + Ammonia (R01663, EC 3.5.4.12). Catalysed by dCMP deaminase: LPB138_11655.
- Deoxyuridine => dUMP. ATP + Deoxyuridine <=> ADP + dUMP (R02099, EC 2.7.1.21). Catalysed by thymidine kinase: LPB138_12145.
- Deoxycytidine => dCMP. ATP + Deoxycytidine <=> ADP + dCMP (R01666, EC 2.7.1.74). Catalysed by deoxyadenosine/deoxycytidine kinase: LPB138_07960.
- Thymidine => dTMP. ATP + Thymidine <=> ADP + dTMP (R01567, EC 2.7.1.21). Catalysed by thymidine kinase: LPB138_12145.
- Deoxyadenosine => dAMP. ATP + Deoxyadenosine <=> ADP + dAMP (R02089, EC 2.7.1.76). Catalysed by deoxyadenosine/deoxycytidine kinase: LPB138_07960.

Name of this pathway: Nucleotide metabolism - Urechidicola croceus
KEGG pathway lul01232
Class: Pathway map

[Modules complete in this genome]
- Adenine ribonucleotide biosynthesis, IMP => ADP,ATP (M00049)
